A KEGG organism pathway
Organism: Prochlorococcus sp. MIT 0801 (Prokaryotes > Bacteria > Cyanobacteriota > Prochlorococcus)
Projected from a reference pathway through KEGG orthologs, so not all of it need apply to this organism.

## Reaction sequence 1
1. CO2 + D-Ribulose 1,5-bisphosphate <=> 3-Phospho-D-glycerate. D-Ribulose 1,5-bisphosphate + CO2 + H2O <=> 2 3-Phospho-D-glycerate (R00024, EC 4.1.1.39). Catalysed by ribulose-bisphosphate carboxylase large chain: EW15_0646; ribulose-bisphosphate carboxylase small chain: EW15_0647.
2. 3-Phospho-D-glycerate <=> 3-Phospho-D-glyceroyl phosphate. ATP + 3-Phospho-D-glycerate <=> ADP + 3-Phospho-D-glyceroyl phosphate (R01512, EC 2.7.2.3). Catalysed by phosphoglycerate kinase: EW15_0284.
3. 3-Phospho-D-glyceroyl phosphate <=> D-Glyceraldehyde 3-phosphate. D-Glyceraldehyde 3-phosphate + Orthophosphate + NAD+ <=> 3-Phospho-D-glyceroyl phosphate + NADH + H+ (R01061, EC 1.2.1.59). Catalysed by glyceraldehyde-3-phosphate dehydrogenase (NAD(P)+) (phosphorylating): EW15_0024. Alternatively: D-Glyceraldehyde 3-phosphate + Orthophosphate + NADP+ <=> 3-Phospho-D-glyceroyl phosphate + NADPH + H+ (R01063, EC 1.2.1.59). Catalysed by glyceraldehyde-3-phosphate dehydrogenase (NAD(P)+) (phosphorylating): EW15_0024.
4. D-Glyceraldehyde 3-phosphate <=> Glycerone phosphate (R01015, EC 5.3.1.1). Catalysed by triosephosphate isomerase (TIM): EW15_1080.
5. D-Glyceraldehyde 3-phosphate + Glycerone phosphate <=> D-Fructose 1,6-bisphosphate. D-Fructose 1,6-bisphosphate <=> Glycerone phosphate + D-Glyceraldehyde 3-phosphate (R01068, EC 4.1.2.13). Catalysed by fructose-bisphosphate aldolase, class I: EW15_0871.
6. D-Fructose 1,6-bisphosphate <=> D-Fructose 6-phosphate. D-Fructose 1,6-bisphosphate + H2O <=> D-Fructose 6-phosphate + Orthophosphate (R00762, EC 3.1.3.11). Catalysed by fructose-1,6-bisphosphatase II / sedoheptulose-1,7-bisphosphatase: EW15_0854.
7. D-Fructose 6-phosphate + D-Glyceraldehyde 3-phosphate <=> D-Erythrose 4-phosphate + D-Xylulose 5-phosphate (R01067, EC 2.2.1.1). Catalysed by transketolase: EW15_2133.
8. D-Erythrose 4-phosphate + Glycerone phosphate <=> Sedoheptulose 1,7-bisphosphate. Sedoheptulose 1,7-bisphosphate <=> Glycerone phosphate + D-Erythrose 4-phosphate (R01829, EC 4.1.2.13). Catalysed by fructose-bisphosphate aldolase, class I: EW15_0871.
9. From the product of step 7: D-Erythrose 4-phosphate + D-Fructose 6-phosphate <=> Sedoheptulose 7-phosphate + D-Glyceraldehyde 3-phosphate. Sedoheptulose 7-phosphate + D-Glyceraldehyde 3-phosphate <=> D-Erythrose 4-phosphate + D-Fructose 6-phosphate (R08575, EC 2.2.1.2). Catalysed by transaldolase: EW15_0617.
10. From the product of step 8: Sedoheptulose 1,7-bisphosphate <=> Sedoheptulose 7-phosphate. Sedoheptulose 1,7-bisphosphate + H2O <=> Sedoheptulose 7-phosphate + Orthophosphate (R01845, EC 3.1.3.11, 3.1.3.37). Catalysed by fructose-1,6-bisphosphatase II / sedoheptulose-1,7-bisphosphatase: EW15_0854.
11. Sedoheptulose 7-phosphate + D-Glyceraldehyde 3-phosphate <=> D-Ribose 5-phosphate + D-Xylulose 5-phosphate (R01641, EC 2.2.1.1). Catalysed by transketolase: EW15_2133.
12. D-Ribose 5-phosphate <=> D-Ribulose 5-phosphate (R01056, EC 5.3.1.6). Catalysed by ribose 5-phosphate isomerase A: EW15_1943.
13. From the product of step 11: D-Xylulose 5-phosphate <=> D-Ribulose 5-phosphate. D-Ribulose 5-phosphate <=> D-Xylulose 5-phosphate (R01529, EC 5.1.3.1). Catalysed by ribulose-phosphate 3-epimerase: EW15_0853.
14. D-Ribulose 5-phosphate <=> D-Ribulose 1,5-bisphosphate. ATP + D-Ribulose 5-phosphate <=> ADP + D-Ribulose 1,5-bisphosphate (R01523, EC 2.7.1.19). Catalysed by phosphoribulokinase: EW15_0876.

## Reaction sequence 2
1. beta-D-Glucose 6-phosphate <=> D-Glucono-1,5-lactone 6-phosphate. beta-D-Glucose 6-phosphate + NADP+ <=> D-Glucono-1,5-lactone 6-phosphate + NADPH + H+ (R02736, EC 1.1.1.363, 1.1.1.49). Catalysed by glucose-6-phosphate 1-dehydrogenase: EW15_1570. Alternatively: beta-D-Glucose 6-phosphate + NAD+ <=> D-Glucono-1,5-lactone 6-phosphate + NADH + H+ (R10907, EC 1.1.1.363). Catalysed by glucose-6-phosphate 1-dehydrogenase: EW15_1570.
2. D-Glucono-1,5-lactone 6-phosphate <=> 6-Phospho-D-gluconate. D-Glucono-1,5-lactone 6-phosphate + H2O <=> 6-Phospho-D-gluconate (R02035, EC 3.1.1.31). Catalysed by 6-phosphogluconolactonase: EW15_0859.
3. 6-Phospho-D-gluconate <=> D-Ribulose 5-phosphate. 6-Phospho-D-gluconate + NADP+ <=> D-Ribulose 5-phosphate + CO2 + NADPH + H+ (R01528, EC 1.1.1.44). Catalysed by 6-phosphogluconate dehydrogenase: EW15_0858. Alternatively: 6-Phospho-D-gluconate + NAD+ <=> D-Ribulose 5-phosphate + CO2 + NADH + H+ (R10221, EC 1.1.1.343). Catalysed by 6-phosphogluconate dehydrogenase: EW15_0858.
4. D-Ribulose 5-phosphate <=> D-Xylulose 5-phosphate. Reaction R01529 (EW15_0853), as in step 13 of reaction sequence 1.
5. From the product of step 3: D-Ribulose 5-phosphate <=> D-Ribose 5-phosphate. Reaction R01056 (EW15_1943), as in step 12 of reaction sequence 1.
6. D-Ribose 5-phosphate + D-Xylulose 5-phosphate <=> Sedoheptulose 7-phosphate + D-Glyceraldehyde 3-phosphate. Reaction R01641 (EW15_2133), as in step 11 of reaction sequence 1.
7. Sedoheptulose 7-phosphate + D-Glyceraldehyde 3-phosphate <=> D-Erythrose 4-phosphate + D-Fructose 6-phosphate. Reaction R08575 (EW15_0617), as in step 9 of reaction sequence 1.
8. D-Erythrose 4-phosphate + D-Xylulose 5-phosphate <=> D-Fructose 6-phosphate + D-Glyceraldehyde 3-phosphate. Reaction R01067 (EW15_2133), as in step 7 of reaction sequence 1.
9. D-Fructose 6-phosphate <=> alpha-D-Glucose 6-phosphate. alpha-D-Glucose 6-phosphate <=> D-Fructose 6-phosphate (R13199, EC 5.3.1.9). Catalysed by glucose-6-phosphate isomerase: EW15_1009.
10. alpha-D-Glucose 6-phosphate <=> beta-D-Glucose 6-phosphate (R02739, EC 5.1.3.15, 5.3.1.9). Catalysed by glucose-6-phosphate 1-epimerase: EW15_2119; glucose-6-phosphate isomerase: EW15_1009.

## Reaction sequence 3
1. Sulfate <=> Adenylyl sulfate. ATP + Sulfate <=> Diphosphate + Adenylyl sulfate (R00529, EC 2.7.7.4). Catalysed by sulfate adenylyltransferase: EW15_0320.
2. Adenylyl sulfate <=> 3'-Phosphoadenylyl sulfate. ATP + Adenylyl sulfate <=> ADP + 3'-Phosphoadenylyl sulfate (R00509, EC 2.7.1.25). Catalysed by adenylylsulfate kinase: EW15_0254.
3. 3'-Phosphoadenylyl sulfate <=> Sulfite. Thioredoxin + 3'-Phosphoadenylyl sulfate <=> Thioredoxin disulfide + Sulfite + Adenosine 3',5'-bisphosphate (R02021, EC 1.8.4.8). Catalysed by phosphoadenosine phosphosulfate reductase: EW15_0163.
4. Sulfite <=> Hydrogen sulfide. Hydrogen sulfide + 6 Oxidized ferredoxin + 3 H2O <=> Sulfite + 6 Reduced ferredoxin + 6 H+ (R00859, EC 1.8.7.1). Catalysed by sulfite reductase (ferredoxin): EW15_0843.

## Further reactions
  Acetyl-CoA <=> Malonyl-CoA. ATP + Acetyl-CoA + HCO3- <=> ADP + Orthophosphate + Malonyl-CoA (R00742, EC 6.4.1.2). Catalysed by acetyl-CoA carboxylase, biotin carboxylase subunit: EW15_0140; acetyl-CoA carboxylase carboxyl transferase subunit alpha: EW15_0631; acetyl-CoA carboxylase carboxyl transferase subunit beta: EW15_0875; acetyl-CoA carboxylase biotin carboxyl carrier protein: EW15_0028.
  Fumarate <=> (S)-Malate. (S)-Malate <=> Fumarate + H2O (R01082, EC 4.2.1.2). Catalysed by fumarate hydratase, class II: EW15_1919.
  Phosphoenolpyruvate <=> Oxaloacetate. Orthophosphate + Oxaloacetate <=> H2O + Phosphoenolpyruvate + CO2 (R00345, EC 4.1.1.31). Catalysed by phosphoenolpyruvate carboxylase: EW15_2094.
  2-Oxoglutarate <=> Isocitrate. Isocitrate + NADP+ <=> 2-Oxoglutarate + CO2 + NADPH + H+ (R00267, EC 1.1.1.42). Catalysed by isocitrate dehydrogenase: EW15_2116.
  Isocitrate <=> cis-Aconitate. Isocitrate <=> cis-Aconitate + H2O (R01900, EC 4.2.1.3). Catalysed by aconitate hydratase 2 / 2-methylisocitrate dehydratase: EW15_2267.
  cis-Aconitate <=> Citrate. Citrate <=> cis-Aconitate + H2O (R01325, EC 4.2.1.3). Catalysed by aconitate hydratase 2 / 2-methylisocitrate dehydratase: EW15_2267.
  Oxaloacetate + Acetyl-CoA <=> Citrate. Citrate + CoA <=> Acetyl-CoA + H2O + Oxaloacetate (R00351, EC 2.3.3.5). Catalysed by 2-methylcitrate synthase: EW15_0249.
  Isocitrate <=> Oxalosuccinate. Isocitrate + NADP+ <=> Oxalosuccinate + NADPH + H+ (R01899, EC 1.1.1.42). Catalysed by isocitrate dehydrogenase: EW15_2116.
  Oxalosuccinate <=> 2-Oxoglutarate. Oxalosuccinate <=> 2-Oxoglutarate + CO2 (R00268, EC 1.1.1.42). Catalysed by isocitrate dehydrogenase: EW15_2116.
  Glycine <=> L-Serine. 5,10-Methylenetetrahydrofolate + Glycine + H2O <=> Tetrahydrofolate + L-Serine (R00945, EC 2.1.2.1). Catalysed by glycine hydroxymethyltransferase: EW15_0351.
  L-Serine <=> Hydroxypyruvate. L-Serine + Glyoxylate <=> Hydroxypyruvate + Glycine (R00588, EC 2.6.1.45). Catalysed by alanine-glyoxylate transaminase / serine-glyoxylate transaminase / serine-pyruvate transaminase: EW15_0824.
  2-Phospho-D-glycerate <=> Phosphoenolpyruvate. 2-Phospho-D-glycerate <=> Phosphoenolpyruvate + H2O (R00658, EC 4.2.1.11). Catalysed by enolase 1/2/3: EW15_0297.
  Acetate <=> Acetyl-CoA. ATP + Acetate + CoA <=> AMP + Diphosphate + Acetyl-CoA (R00235, EC 6.2.1.1). Catalysed by acetyl-CoA synthetase: EW15_0720.
  10-Formyltetrahydrofolate <=> 5,10-Methenyltetrahydrofolate. 5,10-Methenyltetrahydrofolate + H2O <=> 10-Formyltetrahydrofolate + H+ (R01655, EC 3.5.4.9). Catalysed by methylenetetrahydrofolate dehydrogenase (NADP+) / methenyltetrahydrofolate cyclohydrolase: EW15_1576.
  5,10-Methenyltetrahydrofolate <=> 5,10-Methylenetetrahydrofolate. 5,10-Methylenetetrahydrofolate + NADP+ <=> 5,10-Methenyltetrahydrofolate + NADPH (R01220, EC 1.5.1.5). Catalysed by methylenetetrahydrofolate dehydrogenase (NADP+) / methenyltetrahydrofolate cyclohydrolase: EW15_1576.
  5,10-Methylenetetrahydrofolate <=> 5-Methyltetrahydrofolate. 5-Methyltetrahydrofolate + NAD+ <=> 5,10-Methylenetetrahydrofolate + NADH + H+ (R07168, EC 1.5.1.54). Catalysed by methylenetetrahydrofolate reductase (NADH): EW15_0240.
  (2R)-O-Phospho-3-sulfolactate <=> (2R)-3-Sulfolactate. (2R)-O-Phospho-3-sulfolactate + H2O <=> (2R)-3-Sulfolactate + Orthophosphate (R05789, EC 3.1.3.71). Catalysed by 2-phosphosulfolactate phosphatase: EW15_0713.
  L-Aspartate <=> 4-Phospho-L-aspartate. ATP + L-Aspartate <=> ADP + 4-Phospho-L-aspartate (R00480, EC 2.7.2.4). Catalysed by aspartate kinase: EW15_2202.
  4-Phospho-L-aspartate <=> L-Aspartate 4-semialdehyde. L-Aspartate 4-semialdehyde + Orthophosphate + NADP+ <=> 4-Phospho-L-aspartate + NADPH + H+ (R02291, EC 1.2.1.11). Catalysed by aspartate-semialdehyde dehydrogenase: EW15_2208.
  2-Dehydro-3-deoxy-6-phospho-D-gluconate <=> Pyruvate + D-Glyceraldehyde 3-phosphate. 2-Dehydro-3-deoxy-6-phospho-D-gluconate <=> D-Glyceraldehyde 3-phosphate + Pyruvate (R05605, EC 4.1.2.14). Catalysed by 2-dehydro-3-deoxyphosphogluconate aldolase / (4S)-4-hydroxy-2-oxoglutarate aldolase: EW15_0318.
  Nitrite <=> Ammonia. Ammonia + 2 H2O + 6 Oxidized ferredoxin <=> Nitrite + 6 Reduced ferredoxin + 6 H+ (R00790, EC 1.7.7.1). Catalysed by ferredoxin-nitrite reductase: EW15_2256.
  (Z)-But-2-ene-1,2,3-tricarboxylate <=> (2S,3R)-3-Hydroxybutane-1,2,3-tricarboxylate. (2S,3R)-3-Hydroxybutane-1,2,3-tricarboxylate <=> (Z)-But-2-ene-1,2,3-tricarboxylate + H2O (R04425, EC 4.2.1.99). Catalysed by aconitate hydratase 2 / 2-methylisocitrate dehydratase: EW15_2267.
  (S)-Malate <=> Oxaloacetate. (S)-Malate + Quinone <=> Oxaloacetate + Hydroquinone (R00361, EC 1.1.5.4). Catalysed by malate dehydrogenase (quinone): EW15_0502.
  Acetaldehyde <=> Acetate. Acetaldehyde + NAD+ + H2O <=> Acetate + NADH + H+ (R00710, EC 1.2.1.3). Catalysed by aldehyde dehydrogenase (NAD+): EW15_0440.
  Pyruvate <=> Phosphoenolpyruvate. ATP + Pyruvate <=> ADP + Phosphoenolpyruvate (R00200, EC 2.7.1.40). Catalysed by pyruvate kinase: EW15_0983.
  Pyruvate <=> Acetyl-CoA. Pyruvate + CoA + NAD+ <=> Acetyl-CoA + CO2 + NADH + H+ (R00209, EC 1.2.1.104). Catalysed by pyruvate dehydrogenase E1 component subunit alpha: EW15_1766; pyruvate dehydrogenase E1 component subunit beta: EW15_0969; dihydrolipoyl dehydrogenase: EW15_1775; pyruvate dehydrogenase E2 component (dihydrolipoyllysine-residue acetyltransferase): EW15_0470.
  L-Glutamate <=> L-Glutamine. 2 L-Glutamate + 2 Oxidized ferredoxin <=> L-Glutamine + 2-Oxoglutarate + 2 Reduced ferredoxin + 2 H+ (R00021, EC 1.4.7.1). Catalysed by glutamate synthase (ferredoxin): EW15_2017.
  2-Oxoglutarate <=> Succinyl-CoA. 2-Oxoglutarate + CoA + NAD+ <=> Succinyl-CoA + CO2 + NADH + H+ (R08549, EC 1.2.1.105). Catalysed by dihydrolipoyl dehydrogenase: EW15_1775.
  L-Glutamate <=> L-Glutamyl-tRNA(Glu). tRNA(Glu) + L-Glutamate + ATP <=> L-Glutamyl-tRNA(Glu) + Diphosphate + AMP (R05578, EC 6.1.1.17). Catalysed by glutamyl-tRNA synthetase: EW15_0569.
  L-Glutamyl-tRNA(Glu) <=> (S)-4-Amino-5-oxopentanoate. L-Glutamyl-tRNA(Glu) + NADPH + H+ <=> (S)-4-Amino-5-oxopentanoate + tRNA(Glu) + NADP+ (R04109, EC 1.2.1.70). Catalysed by glutamyl-tRNA reductase: EW15_0855.
  (S)-4-Amino-5-oxopentanoate <=> 5-Aminolevulinate. 5-Aminolevulinate <=> (S)-4-Amino-5-oxopentanoate (R02272, EC 5.4.3.8). Catalysed by glutamate-1-semialdehyde 2,1-aminomutase: EW15_0580.
  5-Aminolevulinate <=> Porphobilinogen. 2 5-Aminolevulinate <=> Porphobilinogen + 2 H2O (R00036, EC 4.2.1.24). Catalysed by porphobilinogen synthase: EW15_0306.
  Porphobilinogen <=> Hydroxymethylbilane. 4 Porphobilinogen + H2O <=> Hydroxymethylbilane + 4 Ammonia (R00084, EC 2.5.1.61). Catalysed by hydroxymethylbilane synthase: EW15_0592.
  Hydroxymethylbilane <=> Uroporphyrinogen III. Hydroxymethylbilane <=> Uroporphyrinogen III + H2O (R03165, EC 4.2.1.75). Catalysed by uroporphyrinogen-III synthase: EW15_0202.
  Uroporphyrinogen III <=> Precorrin 2. 2 S-Adenosyl-L-methionine + Uroporphyrinogen III <=> 2 S-Adenosyl-L-homocysteine + Precorrin 2 (R03194, EC 2.1.1.107). Catalysed by uroporphyrin-III C-methyltransferase: EW15_2253.
  3-Phospho-D-glycerate <=> 3-Phosphonooxypyruvate. 3-Phospho-D-glycerate + NAD+ <=> 3-Phosphonooxypyruvate + NADH + H+ (R01513, EC 1.1.1.95). Catalysed by D-3-phosphoglycerate dehydrogenase / 2-oxoglutarate reductase: EW15_1839.
  D-Ribose 5-phosphate <=> 5-Phospho-alpha-D-ribose 1-diphosphate. ATP + D-Ribose 5-phosphate <=> AMP + 5-Phospho-alpha-D-ribose 1-diphosphate (R01049, EC 2.7.6.1). Catalysed by ribose-phosphate pyrophosphokinase: EW15_1564.
  L-Serine <=> O-Acetyl-L-serine. L-Serine + Acetyl-CoA <=> O-Acetyl-L-serine + CoA (R00586, EC 2.3.1.30). Catalysed by serine O-acetyltransferase: EW15_2163.
  Hydrogen sulfide + O-Acetyl-L-serine <=> Acetate + L-Cysteine. O-Acetyl-L-serine + Hydrogen sulfide <=> L-Cysteine + Acetate (R00897, EC 2.5.1.47). Catalysed by cysteine synthase: EW15_0210, EW15_0472.
  L-Serine <=> 5,10-Methylenetetrahydromethanopterin. L-Serine + 5,6,7,8-Tetrahydromethanopterin <=> 5,10-Methylenetetrahydromethanopterin + Glycine + H2O (R09099, EC 2.1.2.1). Catalysed by glycine hydroxymethyltransferase: EW15_0351.
  2-Phospho-D-glycerate <=> 3-Phospho-D-glycerate (R01518, EC 5.4.2.12). Catalysed by 2,3-bisphosphoglycerate-independent phosphoglycerate mutase: EW15_1886.
  alpha-D-Glucose 6-phosphate <=> beta-D-Fructose 6-phosphate (R02740, EC 5.3.1.9). Catalysed by glucose-6-phosphate isomerase: EW15_1009.
  4-Hydroxybenzoate <=> Phenol. 4-Hydroxybenzoate <=> Phenol + CO2 (R01238, EC 4.1.1.61). Catalysed by flavin prenyltransferase: EW15_1059.
  L-Aspartate 4-semialdehyde <=> (2S,4S)-4-Hydroxy-2,3,4,5-tetrahydrodipicolinate. L-Aspartate 4-semialdehyde + Pyruvate <=> (2S,4S)-4-Hydroxy-2,3,4,5-tetrahydrodipicolinate + H2O (R10147, EC 4.3.3.7). Catalysed by 4-hydroxy-tetrahydrodipicolinate synthase: EW15_2207.
  L-2,4-Diaminobutanoate <=> 1,3-Diaminopropane. L-2,4-Diaminobutanoate <=> 1,3-Diaminopropane + CO2 (R07650, EC 4.1.1.86). Catalysed by L-2,4-diaminobutyrate decarboxylase: EW15_0826.
  Urea <=> HCO3- + Ammonia. Urea + 2 H2O <=> HCO3- + 2 Ammonia (R13420, EC 3.5.1.5). Catalysed by urease subunit alpha: EW15_1987; urease subunit beta: EW15_1986; urease subunit gamma: EW15_1985.
  Ammonia <=> L-Glutamine. ATP + L-Glutamate + Ammonia <=> ADP + Orthophosphate + L-Glutamine (R00253, EC 6.3.1.2). Catalysed by glutamine synthetase: EW15_0822.
  Sulfate <=> Adenylyl sulfate. ADP + Sulfate <=> Orthophosphate + Adenylyl sulfate (R00530, EC 2.7.7.5). Catalysed by sulfate adenylyltransferase (ADP) / ATP adenylyltransferase: EW15_1025.
  3'-Phosphoadenylyl sulfate <=> Adenylyl sulfate. 3'-Phosphoadenylyl sulfate + H2O <=> Adenylyl sulfate + Orthophosphate (R00508, EC 3.1.3.7). Catalysed by 3'(2'), 5'-bisphosphate nucleotidase: EW15_1722.
  O-Succinyl-L-homoserine + Hydrogen sulfide <=> L-Homocysteine + Succinate (R01288, EC 2.5.1.48). Catalysed by cystathionine gamma-synthase: EW15_0473.
  D-Glucose 1-phosphate <=> UDP-glucose. UTP + D-Glucose 1-phosphate <=> Diphosphate + UDP-glucose (R00289, EC 2.7.7.9). Catalysed by UTP---glucose-1-phosphate uridylyltransferase: EW15_0239.
  UDP-glucose <=> UDP-glucuronate. UDP-glucose + H2O + 2 NAD+ <=> UDP-glucuronate + 2 NADH + 2 H+ (R00286, EC 1.1.1.22). Catalysed by UDPglucose 6-dehydrogenase: EW15_0726.
  D-Fructose 1-phosphate <=> Glycerone phosphate. D-Fructose 1-phosphate <=> Glycerone phosphate + D-Glyceraldehyde (R02568, EC 4.1.2.13). Catalysed by fructose-bisphosphate aldolase, class I: EW15_0871.
  beta-D-Glucose <=> beta-D-Glucose 6-phosphate. ATP + beta-D-Glucose <=> ADP + beta-D-Glucose 6-phosphate (R01600, EC 2.7.1.2). Catalysed by glucokinase: EW15_0693.
  alpha-D-Glucose <=> alpha-D-Glucose 6-phosphate. ATP + alpha-D-Glucose <=> ADP + alpha-D-Glucose 6-phosphate (R01786, EC 2.7.1.2). Catalysed by glucokinase: EW15_0693.
  D-Glucose 1-phosphate <=> alpha-D-Glucose 6-phosphate (R00959, EC 5.4.2.2). Catalysed by phosphoglucomutase: EW15_0158.
  Pyridoxine <=> Pyridoxal. Pyridoxine + NADP+ <=> Pyridoxal + NADPH + H+ (R01708, EC 1.1.1.65). Catalysed by pyridoxine 4-dehydrogenase: EW15_2108.
  L-Homoserine <=> O-Phospho-L-homoserine. ATP + L-Homoserine <=> ADP + O-Phospho-L-homoserine (R01771, EC 2.7.1.39). Catalysed by homoserine kinase: EW15_0692.
  O-Phospho-L-homoserine <=> L-Threonine. O-Phospho-L-homoserine + H2O <=> L-Threonine + Orthophosphate (R01466, EC 4.2.3.1). Catalysed by threonine synthase: EW15_2287.
  L-Homoserine <=> L-Aspartate 4-semialdehyde. L-Homoserine + NAD+ <=> L-Aspartate 4-semialdehyde + NADH + H+ (R01773, EC 1.1.1.3). Catalysed by homoserine dehydrogenase: EW15_1598.
  L-Homoserine <=> L-Aspartate 4-semialdehyde. L-Homoserine + NADP+ <=> L-Aspartate 4-semialdehyde + NADPH + H+ (R01775, EC 1.1.1.3). Catalysed by homoserine dehydrogenase: EW15_1598.
  L-Homoserine <=> O-Succinyl-L-homoserine. Succinyl-CoA + L-Homoserine <=> CoA + O-Succinyl-L-homoserine (R01777, EC 2.3.1.46). Catalysed by homoserine O-succinyltransferase/O-acetyltransferase: EW15_0750.
  LL-2,6-Diaminoheptanedioate <=> meso-2,6-Diaminoheptanedioate (R02735, EC 5.1.1.7). Catalysed by diaminopimelate epimerase: EW15_1011.
  meso-2,6-Diaminoheptanedioate <=> L-Lysine. meso-2,6-Diaminoheptanedioate <=> L-Lysine + CO2 (R00451, EC 4.1.1.20). Catalysed by diaminopimelate decarboxylase: EW15_1550.
  2,3,4,5-Tetrahydrodipicolinate <=> (2S,4S)-4-Hydroxy-2,3,4,5-tetrahydrodipicolinate. 2,3,4,5-Tetrahydrodipicolinate + NAD+ + H2O <=> (2S,4S)-4-Hydroxy-2,3,4,5-tetrahydrodipicolinate + NADH + H+ (R04198, EC 1.17.1.8). Catalysed by 4-hydroxy-tetrahydrodipicolinate reductase: EW15_1077.
  2,3,4,5-Tetrahydrodipicolinate <=> (2S,4S)-4-Hydroxy-2,3,4,5-tetrahydrodipicolinate. 2,3,4,5-Tetrahydrodipicolinate + NADP+ + H2O <=> (2S,4S)-4-Hydroxy-2,3,4,5-tetrahydrodipicolinate + NADPH + H+ (R04199, EC 1.17.1.8). Catalysed by 4-hydroxy-tetrahydrodipicolinate reductase: EW15_1077.
  N-Succinyl-LL-2,6-diaminoheptanedioate <=> N-Succinyl-2-L-amino-6-oxoheptanedioate. N-Succinyl-LL-2,6-diaminoheptanedioate + 2-Oxoglutarate <=> N-Succinyl-2-L-amino-6-oxoheptanedioate + L-Glutamate (R04475, EC 2.6.1.17). Catalysed by acetylornithine/N-succinyldiaminopimelate aminotransferase: EW15_1779.
  Chloroacetaldehyde <=> Chloroacetic acid. Chloroacetaldehyde + NAD+ + H2O <=> Chloroacetic acid + NADH + H+ (R05286, EC 1.2.1.3). Catalysed by aldehyde dehydrogenase (NAD+): EW15_0440.
  trans-3-Chloroallyl aldehyde <=> trans-3-Chloroacrylic acid. trans-3-Chloroallyl aldehyde + H2O <=> trans-3-Chloroacrylic acid + 2 H+ (R05237, EC 1.2.1.3). Catalysed by aldehyde dehydrogenase (NAD+): EW15_0440.
  cis-3-Chloroallyl aldehyde <=> cis-3-Chloroacrylic acid. cis-3-Chloroallyl aldehyde + H2O <=> cis-3-Chloroacrylic acid + 2 H+ (R05238, EC 1.2.1.3). Catalysed by aldehyde dehydrogenase (NAD+): EW15_0440.

Name of this pathway: Microbial metabolism in diverse environments - Prochlorococcus sp. MIT 0801
KEGG pathway prm01120
Class: Pathway map

## Modules complete in this genome
  Pentose phosphate pathway (Pentose phosphate cycle) (M00004)
  Pentose phosphate pathway, oxidative phase, glucose-6P => ribulose-5P (M00006)
  Pentose phosphate pathway, non-oxidative phase, fructose-6P => ribose-5P (M00007)
  Assimilatory sulfate reduction, sulfate => H2S (M00176)
  Reductive pentose phosphate cycle (Calvin cycle) (M00165)
